adenosylcobalamin biosynthesis from adenosylcobinamide-GDP I in an organism or community that the file does not name
Subsystem of B_wexlerae (DriesClose/Validation-PaRMMoSaHN), a genome-scale metabolic model of an organism or community that the file does not name. It holds 6 reactions and 2 genes.

1. Nicotinate-nucleotide:dimethylbenzimidazole phospho-D-ribosyltransferase (rxn02897_c0), EC 2.4.2.21
   Nicotinate ribonucleotide + Dimethylbenzimidazole <=> H+ + Niacin + alpha-Ribazole 5'-phosphate  (cytosol)
   Genes: KMAKEL_18870
   KEGG R04148; MetaNetX MNXR101979

2. alpha-ribazole 5-phosphate phosphatase (rxn03150_c0), EC 3.1.3.73
   H2O + alpha-Ribazole 5'-phosphate => Phosphate + alpha-Ribazole  (cytosol)
   KEGG R04594; MetaNetX MNXR104116

3. Adenosylcobalamin 5'-phosphate synthase (rxn03538_c0), EC 2.7.8.26
   alpha-Ribazole + Adenosylcobinamide-GDP <=> H+ + GMP + Calomide  (cytosol)
   Genes: KMAKEL_18880
   KEGG R05223; MetaNetX MNXR95469

4. Nicotinate-nucleotide 5-hydroxybenzimidazole phosphoribosyltransferase (rxn10582_c0), EC 2.4.2.21
   Nicotinate ribonucleotide + 5-hydroxybenzimidazole => H+ + Niacin + N1-(5-Phospho-alpha-D-ribosyl)-5-hydroxybenzimidazole  (cytosol)
   Genes: KMAKEL_18870

5. adenosylcobinamide-GDP ribazoletransferase (rxn46006_c0), EC 2.7.8.26
   Adenosylcobinamide-GDP + N1-(5-Phospho-alpha-D-ribosyl)-5-hydroxybenzimidazole => H+ + GMP + Coalpha-[alpha-(5-hydroxybenzimidazolyl)]-Cobeta-adenosylcobamide 5'-phosphate  (cytosol)
   Genes: KMAKEL_18880

6. adenosylcobalamin/?-ribazole phosphatase (rxn48494_c0), EC 3.1.3.73
   H2O + Coalpha-[alpha-(5-hydroxybenzimidazolyl)]-Cobeta-adenosylcobamide 5'-phosphate => Phosphate + Coalpha-[alpha-(5-hydroxybenzimidazolyl)]-Cobeta-adenosylcobamide  (cytosol)

Genes: KMAKEL_18870, KMAKEL_18880